Enterobacter-Hormaechei (paromita98/RECONSTRUCTION-OF-GENOME-SCALE-METABOLIC-MODEL): type IV lipoteichoic acid biosynthesis (S. pneumoniae)
Organism: Enterobacter hormaechei
3 reactions and 1 gene.

1. ATP:choline phosphotransferase, EC 2.7.1.32
   Choline + ATP -> H+ + ADP + Phosphocholine  (cytosol)
   Genes: NZ_CP035385_1_3141569_3140802

2. CTP:choline-phosphate cytidylyltransferase, EC 2.7.7.15
   CTP + Phosphocholine <-> PPi + CDPcholine  (cytosol)

3. CTP:choline-phosphate cytidylyltransferase, EC 2.7.7.15
   CTP + 2-Trimethylaminoethylphosphonate <-> PPi + CMP-2-trimethylaminoethylphosphonate  (cytosol)